# Amino sugar and nucleotide sugar metabolism - Brevibacillus sp. NSP2.1
KEGG pathway brep00520
Organism: Brevibacillus sp. NSP2.1 (Prokaryotes > Bacteria > Bacilli > Brevibacillus)
The steps and any description are KEGG's general ones. This genome's genes are matched to them by orthology.
Only part of this genome's gene assignments is listed here.
Class: Metabolism > Glycan biosynthesis and metabolism

## UDP-MurNAc biosynthesis, Fru-6P => UDP-MurNAc (module M00995, complete in this genome)
Step 1: D-Fructose 6-phosphate => D-Glucosamine 6-phosphate. L-Glutamine + D-Fructose 6-phosphate <=> L-Glutamate + D-Glucosamine 6-phosphate (R00768, EC 2.6.1.16). Catalysed by glutamine---fructose-6-phosphate transaminase (isomerizing): glmS (M655_020835), glmS (M655_026550).
Step 2: D-Glucosamine 6-phosphate <=> alpha-D-Glucosamine 1-phosphate. Reaction R02060.
Step 3: alpha-D-Glucosamine 1-phosphate => N-Acetyl-alpha-D-glucosamine 1-phosphate. Acetyl-CoA + alpha-D-Glucosamine 1-phosphate <=> CoA + N-Acetyl-alpha-D-glucosamine 1-phosphate (R05332, EC 2.3.1.157). Catalysed by bifunctional UDP-N-acetylglucosamine pyrophosphorylase / glucosamine-1-phosphate N-acetyltransferase: glmU (M655_000135), glmU (M655_020825).
Step 4: N-Acetyl-alpha-D-glucosamine 1-phosphate => UDP-N-acetyl-alpha-D-glucosamine. UTP + N-Acetyl-alpha-D-glucosamine 1-phosphate <=> Diphosphate + UDP-N-acetyl-alpha-D-glucosamine (R00416, EC 2.7.7.23). Catalysed by bifunctional UDP-N-acetylglucosamine pyrophosphorylase / glucosamine-1-phosphate N-acetyltransferase: glmU.
Step 5: UDP-N-acetyl-alpha-D-glucosamine => UDP-N-acetyl-3-(1-carboxyvinyl)-D-glucosamine. Reaction R00660.
Step 6: UDP-N-acetyl-3-(1-carboxyvinyl)-D-glucosamine => UDP-N-acetylmuramate. UDP-N-acetylmuramate + NAD+ <=> UDP-N-acetyl-3-(1-carboxyvinyl)-D-glucosamine + NADH + H+ (R03191, EC 1.3.1.98). Catalysed by UDP-N-acetylmuramate dehydrogenase: murB (M655_010335). Alternatively: UDP-N-acetylmuramate + NADP+ <=> UDP-N-acetyl-3-(1-carboxyvinyl)-D-glucosamine + NADPH + H+ (R03192, EC 1.3.1.98). Catalysed by UDP-N-acetylmuramate dehydrogenase: murB.

## Further reactions
N-Acetyl-D-glucosamine => N-Acetyl-D-glucosamine 6-phosphate. ATP + N-Acetyl-D-glucosamine <=> ADP + N-Acetyl-D-glucosamine 6-phosphate (R01201, EC 2.7.1.59). Catalysed by N-acetylmuramate/N-acetylglucosamine kinase: M655_020905.
UDP-glucuronate <=> UDP-D-galacturonate (R01385, EC 5.1.3.6). Catalysed by UDP-glucuronate 4-epimerase: M655_007765.
UDP-N-acetyl-alpha-D-glucosamine <=> UDP-N-acetyl-D-mannosamine (R00420, EC 5.1.3.14). Catalysed by UDP-N-acetylglucosamine 2-epimerase (non-hydrolysing): wecB (M655_002605).
N-Acetyl-D-glucosamine 6-phosphate => D-Glucosamine 6-phosphate. N-Acetyl-D-glucosamine 6-phosphate + H2O <=> D-Glucosamine 6-phosphate + Acetate (R02059, EC 3.5.1.25). Catalysed by N-acetylglucosamine-6-phosphate deacetylase: nagA (M655_006995).
Chitobiose => N-Acetyl-D-glucosamine. Chitobiose + H2O <=> 2 N-Acetyl-D-glucosamine (R00022, EC 3.2.1.52). Catalysed by beta-N-acetylhexosaminidase: M655_005890.
N-Acetylmuramic acid 6-phosphate <=> N-Acetyl-D-glucosamine 6-phosphate. (R)-Lactate + N-Acetyl-D-glucosamine 6-phosphate <=> N-Acetylmuramic acid 6-phosphate + H2O (R08555, EC 4.2.1.126). Catalysed by N-acetylmuramic acid 6-phosphate etherase: murQ (M655_005895), murQ (M655_020900).
N-Acetylmuramate => N-Acetylmuramic acid 6-phosphate. ATP + N-Acetylmuramate <=> ADP + N-Acetylmuramic acid 6-phosphate (R13489, EC 2.7.1.-). Catalysed by N-acetylmuramate/N-acetylglucosamine kinase: M655_020905.
alpha-D-Glucose 6-phosphate <=> beta-D-Fructose 6-phosphate (R02740, EC 5.3.1.9). Catalysed by glucose-6-phosphate isomerase: M655_022870.
alpha-D-Glucose 6-phosphate <=> D-Fructose 6-phosphate (R13199, EC 5.3.1.9). Catalysed by glucose-6-phosphate isomerase: M655_022870.
D-Glucose 1-phosphate <=> CDP-glucose. CTP + D-Glucose 1-phosphate <=> Diphosphate + CDP-glucose (R00956, EC 2.7.7.33). Catalysed by glucose-1-phosphate cytidylyltransferase: rfbF (M655_018855).

## Modules complete in this genome
UDP-GlcNAc biosynthesis, prokaryotes, Fru-6P => UDP-GlcNAc (M00909)
UDP-MurNAc biosynthesis, Fru-6P => UDP-MurNAc (M00995)
UDP-GlcA/GalA biosynthesis, UDP-Glc => UDP-GlcA => UDP-GalA (M00999)
